A KEGG organism pathway
Organism: Legionella pneumophila subsp. pneumophila LPE509 (Prokaryotes > Bacteria > other Gammaproteobacteria > Legionella)
Genes are placed on KEGG's reference pathway by orthology. The organism may not use every step.

[Reactions]
  Nitric oxide => Nitrous oxide. 2 Nitric oxide + 2 Ferrocytochrome c + 2 H+ <=> Nitrous oxide + 2 Ferricytochrome c + H2O (R00294, EC 1.7.2.5). Catalysed by nitric oxide reductase subunit B: LPE509_00856.
  Ammonia => L-Glutamine. ATP + L-Glutamate + Ammonia <=> ADP + Orthophosphate + L-Glutamine (R00253, EC 6.3.1.2). Catalysed by glutamine synthetase: LPE509_00838, LPE509_01839.
  L-Glutamate <=> Ammonia. L-Glutamate + NAD+ + H2O <=> 2-Oxoglutarate + Ammonia + NADH + H+ (R00243, EC 1.4.1.2). Catalysed by glutamate dehydrogenase: LPE509_01617, LPE509_02980.
  CO2 => HCO3-. HCO3- + H+ <=> CO2 + H2O (R10092, EC 4.2.1.1). Catalysed by carbonic anhydrase: LPE509_00555, LPE509_00904, LPE509_02515.
  2-Nitropropane => Nitrite. Ethylnitronate + Oxygen + Reduced FMN <=> Acetaldehyde + Nitrite + FMN + H2O (R00025, EC 1.13.12.16). Catalysed by nitronate monooxygenase: LPE509_02037.

The pathway described above: Nitrogen metabolism - Legionella pneumophila subsp. pneumophila LPE509
KEGG pathway lpu00910
Class: Metabolism > Energy metabolism
